Pentose phosphate pathway in Homo sapiens
Subsystem of blankName (saracardoso/Metabolic_Models), a genome-scale metabolic model of Homo sapiens. It holds 29 reactions and 29 genes.

1. MAR04351, EC 5.3.1.6
   ribose-5-phosphate <-> ribulose-5-phosphate  (endoplasmic reticulum)
   Genes: RPIA
   Evidence: PMID 14690456, 14988808, 15234337, 2843500

2. MAR04354, EC 5.4.2.2, 5.4.2.7
   ribose-1-phosphate -> ribose-5-phosphate  (cytosol)
   Genes: PGM1 or PGM2
   Evidence: PMID 14953458, 3023765, 5769188, 8050998 Closed in the default model.

3. MAR04052, EC 2.7.6.1
   ATP + ribose-5-phosphate -> AMP + H+ + PRPP  (cytosol)
   Genes: PRPS2 or PRPS1 or PRPS1L1
   Evidence: PMID 11101685, 7572345 Closed in the default model.

4. MAR04350, EC 2.7.1.15
   ADP + H+ + ribose-5-phosphate <-> ATP + ribose  (cytosol)
   Genes: BABAM2 or RBKS
   Evidence: PMID 13295274, 17618002

5. MAR04841, EC 1.2.1.5
   H+ + NADH + ribose <-> NAD+ + ribitol  (cytosol)
   Genes: ALDH3B1 or ALDH3A1 or ALDH3B2 or ALDH1A3
   Evidence: PMID 15234337

6. MAR04352, EC 5.3.1.6
   ribose-5-phosphate <-> ribulose-5-phosphate  (cytosol)
   Genes: RPIA
   Evidence: PMID 14690456, 14988808, 15234337, 2843500

7. Ribulose 5-Phosphate 3-Epimerase, EC 5.1.3.1
   2 ribulose-5-phosphate <-> 2 D-xylulose-5-phosphate  (cytosol)
   Genes: RPE
   Evidence: PMID 4382012, 13575411

8. MAR04404, EC 2.2.1.1
   D-xylulose-5-phosphate + erythrose-4-phosphate <-> fructose-6-phosphate + GAP  (cytosol)
   Genes: TKTL1 or TKTL2 or TKT
   Evidence: PMID 234468, 2495942, 2843500, 3089282, 5141430, 7115375, 7154948, 9924800

9. MAR04565, EC 2.2.1.2
   GAP + sedoheptulose-7-phosphate <-> erythrose-4-phosphate + fructose-6-phosphate  (cytosol)
   Genes: TALDO1
   Evidence: PMID 8549825

10. MAR04501, EC 2.2.1.1
   D-xylulose-5-phosphate + ribose-5-phosphate <-> GAP + sedoheptulose-7-phosphate  (cytosol)
   Genes: TKTL1 or TKTL2 or TKT
   Evidence: PMID 13385248, 2495942

11. MAR04477, EC 5.1.3.1
   D-xylulose-5-phosphate -> ribulose-5-phosphate  (cytosol)
   Genes: RPE or RPEL1
   Evidence: PMID 15234337, 234468, 2843500 Closed in the default model.

12. MAR04567, EC 2.7.1.11
   ADP + H+ + sedoheptulose-1,7-bisphosphate -> ATP + sedoheptulose-7-phosphate  (cytosol)
   Genes: PFKP or PFKL or PFKM
   Evidence: PMID 4084320, 4272358 Closed in the default model.

13. MAR04568, EC 2.7.1.11
   H+ + sedoheptulose-1,7-bisphosphate + UDP -> sedoheptulose-7-phosphate + UTP  (cytosol)
   Genes: PFKP or PFKL or PFKM
   Evidence: PMID 11945275 Closed in the default model.

14. MAR04710, EC 5.4.2.7
   2-deoxy-D-ribose-1-phosphate -> 2-deoxy-D-ribose-5-phosphate  (cytosol)
   Genes: PGM2 or ST20
   Evidence: PMID 3023765 Closed in the default model.

15. MAR04398, EC 4.1.2.4
   2-deoxy-D-ribose-5-phosphate -> acetaldehyde + GAP  (cytosol)
   Genes: DERA
   Evidence: PMID 4989681, 9226884 Closed in the default model.

16. MAR08074, EC 2.7.1.15
   ATP + deoxyribose -> 2-deoxy-D-ribose-5-phosphate + ADP + H+  (cytosol)
   Genes: BABAM2 or RBKS Closed in the default model.

17. L-Arabinitol 4-Dehydrogenase, EC 3.1.1.4
   NAD+ + D-Arabitol <-> H+ + L-xylulose + NADH  (cytosol)
   Evidence: PMID 16435225

18. Hydrolysis of Glycylphenylalanine
   H2O + Glycyl-Phenylalanine -> glycine + phenylalanine  (cytosol) Closed in the default model.

19. MAR04304, EC 1.1.1.49
   glucose-6-phosphate + NADP+ -> glucono-1,5-lactone-6-phosphate + H+ + NADPH  (endoplasmic reticulum)
   Genes: G6PD
   Evidence: PMID 15774558, 16756494, 2753047, 4169027

20. MAR04623, EC 3.1.1.31
   glucono-1,5-lactone-6-phosphate + H2O -> 6-phospho-D-gluconate + H+  (endoplasmic reticulum)
   Genes: H6PD or PGLS
   Evidence: PMID 3858849, 3932573, 6852020, 971315

21. MAR04473, EC 1.1.1.44
   6-phospho-D-gluconate + NADP+ -> CO2 + NADPH + ribulose-5-phosphate  (endoplasmic reticulum)
   Genes: PGD
   Evidence: PMID 12398160, 1504088, 15558954, 16756494, 2753047, 3943305, 6212636, 7194116, 7225115, 7623792

22. MAR08653, EC 3.1.1.31
   glucono-1,5-lactone-6-phosphate + H+ + NADH <-> glucose-6-phosphate + NAD+  (endoplasmic reticulum)
   Genes: H6PD or PGLS

23. MAR04306, EC 1.1.1.49
   glucono-1,5-lactone-6-phosphate + H+ + NADPH <-> glucose-6-phosphate + NADP+  (cytosol)
   Genes: G6PD
   Evidence: PMID 15774558, 16756494, 2753047, 4169027

24. Glucose 6-Phosphate Dehydrogenase
   3 glucose-6-phosphate + 3 NADP+ -> 3 glucono-1,5-lactone-6-phosphate + 3 H+ + 3 NADPH  (cytosol)
   Genes: G6PD
   Evidence: PMID 4382012, 13575411

25. MAR04625, EC 3.1.1.31
   glucono-1,5-lactone-6-phosphate + H2O -> 6-phospho-D-gluconate + H+  (cytosol)
   Genes: H6PD or PGLS
   Evidence: PMID 3858849, 3932573, 6852020, 971315 Closed in the default model.

26. MAR04474, EC 1.1.1.44
   6-phospho-D-gluconate + NADP+ -> CO2 + NADPH + ribulose-5-phosphate  (cytosol)
   Genes: PGD
   Evidence: PMID 12398160, 1504088, 15558954, 16756494, 2753047, 3943305, 6212636, 7194116, 7225115, 7623792

27. MAR04476, EC 2.3.1.57
   6-phospho-D-gluconate + ADP + H+ <-> ATP + D-gluconic acid  (cytosol)
   Genes: SAT1 or SAT2
   Evidence: PMID 10978316

28. Phosphogluconate Dehydrogenase, EC 1.1.1.44
   3 6-phospho-D-gluconate + 3 NADP+ -> 3 CO2 + 3 NADPH + 3 ribulose-5-phosphate  (cytosol)
   Genes: PGD
   Evidence: PMID 4382012, 13575411

29. 6-Phosphogluconolactonase, EC 3.1.1.31
   3 glucono-1,5-lactone-6-phosphate + 3 H2O -> 3 6-phospho-D-gluconate + 3 H+  (cytosol)
   Genes: PGLS
   Evidence: PMID 4382012, 13575411